Pyruvate metabolism in Parvimonas micra
Subsystem of KBase model GCF_000800295.1, a genome-scale metabolic model of Parvimonas micra. It holds 3 reactions and 4 genes.
The model file names no subsystems; reactions are grouped by the subsystem or pathway that their identifiers have in BiGG, VMH, KEGG or MetaCyc, so a group may be only a fragment of its pathway.

1. (S)-Malate:NADP+ oxidoreductase(oxaloacetate-decarboxylating) (rxn00161_c0), EC 1.1.1.40
   NADP + L-Malate <=> NADPH + CO2 + Pyruvate  (cytosol)
   Genes: NW74_RS06955

2. ATP:pyruvate,phosphate phosphotransferase (rxn00151_c0), EC 2.7.9.1
   ATP + Phosphate + Pyruvate <=> PPi + AMP + Phosphoenolpyruvate + 2 H+  (cytosol)
   Genes: NW74_RS01540

3. Acetyl-CoA:formate C-acetyltransferase (rxn00157_c0), EC 2.3.1.54
   Acetyl-CoA + Formate <=> CoA + Pyruvate  (cytosol)
   Genes: NW74_RS00655 or NW74_RS00660

Genes: NW74_RS01540, NW74_RS06955, NW74_RS00655, NW74_RS00660